A KEGG organism pathway
Organism: Lysinibacillus sp. BS3 (Prokaryotes > Bacteria > Bacilli > Lysinibacillus)
Derived from the reference map by orthology, which does not show that the pathway is active here.
Only part of this genome's gene assignments is listed here.

Genes:
  recA (AAJG31_08030): recombination protein RecA [K03553]
  recG (AAJG31_08615): ATP-dependent DNA helicase RecG [K03655; EC 5.6.2.4]

Name of this pathway: Homologous recombination - Lysinibacillus sp. BS3
KEGG pathway lyi03440
Class: Genetic Information Processing > Replication and repair
